# Metabolic pathways - Bradyrhizobium icense (part 9 of 10)
KEGG pathway bic01100
Organism: Bradyrhizobium icense (Prokaryotes > Bacteria > Alphaproteobacteria > Bradyrhizobium)
Derived from the reference map by orthology, which does not show that the pathway is active here.

Further reactions
  4-Guanidinobutanamide <=> 4-Guanidinobutanoate. 4-Guanidinobutanamide + H2O <=> 4-Guanidinobutanoate + Ammonia (R03180, EC 3.5.1.4). Catalysed by amidase: LMTR13_01650, LMTR13_02745, LMTR13_06750, LMTR13_14250, LMTR13_19165, LMTR13_20030, LMTR13_28735, amiE, LMTR13_35675.
  D-Arginine <=> 5-Guanidino-2-oxopentanoate. D-Arginine + 2-Oxo acid <=> 5-Guanidino-2-oxopentanoate + D-Amino acid (R02924, EC 2.6.1.21). Catalysed by D-alanine transaminase: LMTR13_33675.
  Indole <=> L-Tryptophan. L-Serine + Indole <=> L-Tryptophan + H2O (R00674, EC 4.2.1.20). Catalysed by tryptophan synthase alpha chain: LMTR13_00570; tryptophan synthase beta chain: LMTR13_00565.
  3-Dehydroshikimate <=> Shikimate. Shikimate + NAD+ <=> 3-Dehydroshikimate + NADH + H+ (R06847, EC 1.1.1.24). Catalysed by quinate/shikimate dehydrogenase (NAD+): LMTR13_30170.
  Pyridoxal phosphate <=> Pyridoxamine phosphate. Pyridoxamine phosphate + H2O + Oxygen <=> Pyridoxal phosphate + Ammonia + Hydrogen peroxide (R00277, EC 1.4.3.5). Catalysed by pyridoxamine 5'-phosphate oxidase: LMTR13_30445.
  Pyridoxamine phosphate <=> Pyridoxamine. ATP + Pyridoxamine <=> ADP + Pyridoxamine phosphate (R02493, EC 2.7.1.35). Catalysed by pyridoxine kinase: LMTR13_21890.
  D-Gluconic acid <=> D-Glucono-1,5-lactone. D-Glucono-1,5-lactone + H2O <=> D-Gluconic acid (R01519, EC 3.1.1.17). Catalysed by gluconolactonase: LMTR13_06220, LMTR13_06850, LMTR13_28510, LMTR13_29050, LMTR13_31930.
  D-Glucono-1,5-lactone <=> D-Glucose. D-Glucose + Ubiquinone <=> D-Glucono-1,5-lactone + Ubiquinol (R06620, EC 1.1.5.2). Catalysed by quinoprotein glucose dehydrogenase: LMTR13_15235.
  D-Gluconic acid <=> 6-Phospho-D-gluconate. ATP + D-Gluconic acid <=> ADP + 6-Phospho-D-gluconate (R01737, EC 2.7.1.12). Catalysed by gluconokinase: LMTR13_06635.
  2-Dehydro-3-deoxy-D-gluconate <=> (4S)-4,6-Dihydroxy-2,5-dioxohexanoate. 2-Dehydro-3-deoxy-D-gluconate + NAD+ <=> (4S)-4,6-Dihydroxy-2,5-dioxohexanoate + NADH + H+ (R01542, EC 1.1.1.127). Catalysed by 2-dehydro-3-deoxy-D-gluconate 5-dehydrogenase: LMTR13_21340.
  O-Phospho-L-serine <=> L-Cysteine. O-Phospho-L-serine + Hydrogen sulfide <=> L-Cysteine + Orthophosphate (R07274, EC 2.5.1.47). Catalysed by cysteine synthase: LMTR13_24295.
  Thiamine <=> 5-(2-Hydroxyethyl)-4-methylthiazole + 4-Amino-5-hydroxymethyl-2-methylpyrimidine. Thiamine + H2O <=> 4-Amino-5-hydroxymethyl-2-methylpyrimidine + 5-(2-Hydroxyethyl)-4-methylthiazole + H+ (R02133, EC 3.5.99.2). Catalysed by thiaminase (transcriptional activator TenA): LMTR13_13825.
  4-Amino-5-aminomethyl-2-methylpyrimidine <=> 4-Amino-5-hydroxymethyl-2-methylpyrimidine. 4-Amino-5-aminomethyl-2-methylpyrimidine + H2O <=> 4-Amino-5-hydroxymethyl-2-methylpyrimidine + Ammonia (R09993, EC 3.5.99.2). Catalysed by thiaminase (transcriptional activator TenA): LMTR13_13825.
  Tryptamine <=> Indole-3-acetaldehyde. Tryptamine + H2O + Oxygen <=> Indole-3-acetaldehyde + Ammonia + Hydrogen peroxide (R02173, EC 1.4.3.4). Catalysed by monoamine oxidase: LMTR13_38135.
  3-Hydroxy-9,10-secoandrosta-1,3,5(10)-triene-9,17-dione <=> 3,4-Dihydroxy-9,10-secoandrosta-1,3,5(10)-triene-9,17-dione. 3-Hydroxy-9,10-secoandrosta-1,3,5(10)-triene-9,17-dione + Reduced FMN + Oxygen <=> 3,4-Dihydroxy-9,10-secoandrosta-1,3,5(10)-triene-9,17-dione + FMN + H2O (R09819, EC 1.14.14.12). Catalysed by 3-hydroxy-9,10-secoandrosta-1,3,5(10)-triene-9,17-dione monooxygenase: LMTR13_10345.
  dTTP <=> dTMP. dTTP + H2O <=> dTMP + Diphosphate (R11323, EC 3.6.1.9, 3.6.1.-). Catalysed by nucleoside triphosphate diphosphatase: LMTR13_20395; nucleoside triphosphate pyrophosphatase: LMTR13_00010, LMTR13_03140.
  Thymidine <=> dTMP. dTMP + H2O <=> Thymidine + Orthophosphate (R01569, EC 3.1.3.5, 3.1.3.89). Catalysed by 5'-nucleotidase: LMTR13_30340; 5'/3'-nucleotidase: LMTR13_19445; 5'-nucleotidase: LMTR13_07575.
  7,8-Diaminononanoate <=> 8-Amino-7-(carboxyamino)nonanoate. 7,8-Diaminononanoate + CO2 <=> 8-Amino-7-(carboxyamino)nonanoate (R12933, EC 6.3.3.3). Catalysed by dethiobiotin synthetase: LMTR13_27340.
  3-Hydroxypimeloyl-CoA <=> 3-Oxopimeloyl-CoA. 3-Hydroxypimeloyl-CoA + NAD+ <=> 3-Oxopimeloyl-CoA + NADH + H+ (R05305, EC 1.1.1.35). Catalysed by 3-hydroxyacyl-CoA dehydrogenase / enoyl-CoA hydratase / 3-hydroxybutyryl-CoA epimerase: LMTR13_31910, LMTR13_36075; 3-hydroxyacyl-CoA dehydrogenase: LMTR13_25505, LMTR13_35420.
  3-Oxopimeloyl-CoA <=> Glutaryl-CoA. 3-Oxopimeloyl-CoA + CoA <=> Glutaryl-CoA + Acetyl-CoA (R05586, EC 2.3.1.16). Catalysed by acetyl-CoA acyltransferase: LMTR13_25490, LMTR13_30190, LMTR13_30555, LMTR13_35655.
  Biotin <=> Biotinyl-5'-AMP. ATP + Biotin <=> Diphosphate + Biotinyl-5'-AMP (R01074, EC 6.3.4.15). Catalysed by BirA family transcriptional regulator, biotin operon repressor / biotin---[acetyl-CoA-carboxylase] ligase: LMTR13_07930, LMTR13_18805.
  Biotinyl-5'-AMP <=> Holo-[carboxylase]. Biotinyl-5'-AMP + Apo-[carboxylase] <=> AMP + Holo-[carboxylase] (R05145, EC 6.3.4.15). Catalysed by BirA family transcriptional regulator, biotin operon repressor / biotin---[acetyl-CoA-carboxylase] ligase: LMTR13_07930, LMTR13_18805.
  (S)-Allantoin <=> (R)(-)-Allantoin (R03925, EC 5.1.99.3). Catalysed by allantoin racemase: LMTR13_01975.
  Allantoate <=> (S)-Ureidoglycine. Allantoate + H2O <=> (S)-Ureidoglycine + Ammonia + CO2 (R02423, EC 3.5.3.9). Catalysed by allantoate deiminase: LMTR13_29760.
  Urea-1-carboxylate <=> CO2. Urea-1-carboxylate + H2O <=> 2 CO2 + 2 Ammonia (R00005, EC 3.5.1.54). Catalysed by allophanate hydrolase: LMTR13_27670, LMTR13_36490.
  Urea <=> HCO3-. Urea + 2 H2O <=> HCO3- + 2 Ammonia (R13420, EC 3.5.1.5). Catalysed by urease subunit alpha: LMTR13_35170; urease subunit beta: LMTR13_35175; urease subunit gamma: LMTR13_35180.
  HCO3- <=> CO2. HCO3- + H+ <=> CO2 + H2O (R10092, EC 4.2.1.1). Catalysed by carbonic anhydrase: LMTR13_06170, LMTR13_18935, LMTR13_37910.
  alpha-Maltose 1-phosphate <=> Amylose. alpha-Maltose 1-phosphate + Amylose(n) <=> Orthophosphate + Amylose(n+2) (R09994, EC 2.4.99.16). Catalysed by starch synthase (maltosyl-transferring): LMTR13_08635, LMTR13_12460.
  Starch <=> Dextrin. Starch <=> Dextrin + Maltose (R02112, EC 3.2.1.1). Catalysed by maltose alpha-D-glucosyltransferase / alpha-amylase: LMTR13_06615.
  Maltodextrin <=> Maltose. Maltodextrin + H2O <=> Maltose (R11262, EC 3.2.1.1). Catalysed by maltose alpha-D-glucosyltransferase / alpha-amylase: LMTR13_06615.
  Maltose <=> alpha,alpha-Trehalose (R01557, EC 5.4.99.16). Catalysed by maltose alpha-D-glucosyltransferase / alpha-amylase: LMTR13_06615.
  Maltose <=> D-Glucose. Amylose + n D-Glucose <=> n Maltose (R05196, EC 2.4.1.25). Catalysed by 4-alpha-glucanotransferase: LMTR13_06620.
  Maltose <=> alpha-Maltose 1-phosphate. ATP + Maltose <=> ADP + alpha-Maltose 1-phosphate (R09945, EC 2.7.1.175). Catalysed by maltokinase: LMTR13_08630, LMTR13_12455.
  4a-Hydroxytetrahydrobiopterin <=> Dihydrobiopterin. 4a-Hydroxytetrahydrobiopterin <=> Dihydrobiopterin + H2O (R04734, EC 4.2.1.96). Catalysed by 4a-hydroxytetrahydrobiopterin dehydratase: LMTR13_38105.
  Tetrahydrobiopterin <=> 7,8-Dihydrobiopterin. Tetrahydrobiopterin + NADP+ <=> 7,8-Dihydrobiopterin + NADPH + H+ (R11765, EC 1.5.1.3). Catalysed by dihydrofolate reductase: LMTR13_31200.
  Naringenin <=> Naringenin 7-O-beta-D-glucoside. Naringenin 7-O-beta-D-glucoside + H2O <=> Naringenin + beta-D-Glucose (R13081, EC 3.2.1.21). Catalysed by beta-glucosidase: LMTR13_03070, LMTR13_15530.
  Tyramine <=> 4-Hydroxyphenylacetaldehyde. Tyramine + H2O + Oxygen <=> 4-Hydroxyphenylacetaldehyde + Ammonia + Hydrogen peroxide (R02382, EC 1.4.3.21, 1.4.3.4). Catalysed by monoamine oxidase: LMTR13_38135; primary-amine oxidase: tynA.
  1,3-Diaminopropane <=> 3-Aminopropanal. 1,3-Diaminopropane + Oxygen + H2O <=> 3-Aminopropanal + Ammonia + Hydrogen peroxide (R03139, EC 1.4.3.21). Catalysed by primary-amine oxidase: tynA.
  (S)-4-Hydroxymandelonitrile <=> Dhurrin. Dhurrin + H2O <=> (S)-4-Hydroxymandelonitrile + beta-D-Glucose (R10035, EC 3.2.1.21). Catalysed by beta-glucosidase: LMTR13_03070, LMTR13_15530.
  Reduced FMN <=> FMN. Reduced FMN + NADP+ <=> FMN + NADPH + H+ (R05706, EC 1.5.1.38). Catalysed by FMN reductase: LMTR13_30800.
  Reduced FMN <=> Dimethylbenzimidazole. Reduced FMN + Oxygen <=> Dimethylbenzimidazole + D-Erythrose 4-phosphate + H2O (R09083, EC 1.13.11.79). Catalysed by 5,6-dimethylbenzimidazole synthase: LMTR13_27180.
  Reduced FMN <=> Prenylated FMNH2. Dimethylallyl phosphate + Reduced FMN <=> Prenylated FMNH2 + Orthophosphate (R11225, EC 2.5.1.129). Catalysed by flavin prenyltransferase: LMTR13_21065.
  2-Hydroxyhepta-2,4-dienedioate <=> 2,4-Dihydroxyhept-2-enedioate. 2-Hydroxyhepta-2,4-dienedioate + H2O <=> 2,4-Dihydroxyhept-2-enedioate (R06897, EC 4.2.1.-). Catalysed by 2-oxo-hept-3-ene-1,7-dioate hydratase: LMTR13_21620, LMTR13_28440.
  2-Oxohept-3-enedioate <=> 2,4-Dihydroxyhept-2-enedioate. 2-Oxohept-3-enedioate + H2O <=> 2,4-Dihydroxyhept-2-enedioate (R04132, EC 4.2.1.-). Catalysed by 2-oxo-hept-3-ene-1,7-dioate hydratase: LMTR13_21620, LMTR13_28440.
  Formaldehyde <=> S-(Hydroxymethyl)glutathione. Glutathione + Formaldehyde <=> S-(Hydroxymethyl)glutathione (R06982, EC 4.4.1.22). Catalysed by S-(hydroxymethyl)glutathione synthase: LMTR13_13680.
  S-(Hydroxymethyl)glutathione <=> S-Formylglutathione. S-(Hydroxymethyl)glutathione + NAD+ <=> S-Formylglutathione + NADH + H+ (R06983, EC 1.1.1.284). Catalysed by S-(hydroxymethyl)glutathione dehydrogenase / alcohol dehydrogenase: LMTR13_13675, LMTR13_35690.
  S-Formylglutathione <=> Formate. S-Formylglutathione + H2O <=> Formate + Glutathione (R00527, EC 3.1.2.12). Catalysed by S-formylglutathione hydrolase: LMTR13_13640.
  D-Galacturonate <=> D-Galactaro-1,5-lactone. D-Galacturonate + NAD+ <=> D-Galactaro-1,5-lactone + NADH + H+ (R10841, EC 1.1.1.203). Catalysed by uronate dehydrogenase: LMTR13_29045.
  D-Galactaro-1,4-lactone <=> 5-Dehydro-4-deoxy-D-glucarate (R10847, EC 5.5.1.27). Catalysed by D-galactarolactone cycloisomerase: LMTR13_17465.
  Acetone <=> Methyl acetate. Acetone + NADPH + H+ + Oxygen <=> Methyl acetate + NADP+ + H2O (R10704, EC 1.14.13.226). Catalysed by acetone monooxygenase (methyl acetate-forming): LMTR13_14840.
  Methyl acetate <=> Acetate. Methyl acetate + H2O <=> Acetate + Methanol (R10705, EC 3.1.1.114). Catalysed by methyl acetate hydrolase: LMTR13_00915, LMTR13_14845.
  Molybdoenzyme molybdenum cofactor <=> Guanylyl molybdenum cofactor. Molybdoenzyme molybdenum cofactor + GTP <=> Guanylyl molybdenum cofactor + Diphosphate (R11581, EC 2.7.7.77). Catalysed by molybdenum cofactor guanylyltransferase: LMTR13_06530.
  Dopamine <=> 3,4-Dihydroxyphenylacetaldehyde. Dopamine + H2O + Oxygen <=> 3,4-Dihydroxyphenylacetaldehyde + Ammonia + Hydrogen peroxide (R04300, EC 1.4.3.21, 1.4.3.4). Catalysed by monoamine oxidase: LMTR13_38135; primary-amine oxidase: tynA.
  3-Methoxytyramine <=> 3-Methoxy-4-hydroxyphenylacetaldehyde. 3-Methoxytyramine + H2O + Oxygen <=> 3-Methoxy-4-hydroxyphenylacetaldehyde + Hydrogen peroxide + Ammonia (R04890, EC 1.4.3.4). Catalysed by monoamine oxidase: LMTR13_38135.
  5-Oxoproline <=> L-Glutamate. ATP + 5-Oxoproline + 2 H2O <=> ADP + Orthophosphate + L-Glutamate (R00251, EC 3.5.2.9). Catalysed by 5-oxoprolinase (ATP-hydrolysing) subunit A: LMTR13_19990.
  Propanoate <=> Propanoyl-CoA. ATP + Propanoate + CoA <=> AMP + Diphosphate + Propanoyl-CoA (R00925, EC 6.2.1.1, 6.2.1.17). Catalysed by acetyl-CoA synthetase: LMTR13_04675, LMTR13_05140, LMTR13_23310, LMTR13_38320; propionyl-CoA synthetase: prpE (LMTR13_03480).
  Propanoate <=> Propanoyl phosphate. ATP + Propanoate <=> ADP + Propanoyl phosphate (R01353, EC 2.7.2.1). Catalysed by acetate kinase: LMTR13_14325.
  D-Tagatose 6-phosphate <=> D-Tagatose 1,6-bisphosphate. D-Tagatose 6-phosphate + ATP <=> D-Tagatose 1,6-bisphosphate + ADP (R03236, EC 2.7.1.11). Catalysed by 6-phosphofructokinase 2: LMTR13_01950; ATP-dependent phosphofructokinase / diphosphate-dependent phosphofructokinase: LMTR13_13005.
  D-Tagatose 1,6-bisphosphate <=> D-Glyceraldehyde 3-phosphate. D-Tagatose 1,6-bisphosphate <=> Glycerone phosphate + D-Glyceraldehyde 3-phosphate (R01069, EC 4.1.2.40). Catalysed by tagatose 1,6-diphosphate aldolase: LMTR13_05245.
  D-Tagatose 6-phosphate <=> D-Tagatose 1,6-bisphosphate. CTP + D-Tagatose 6-phosphate <=> CDP + D-Tagatose 1,6-bisphosphate (R03237, EC 2.7.1.11). Catalysed by 6-phosphofructokinase 2: LMTR13_01950.
  D-Tagatose 6-phosphate <=> D-Tagatose 1,6-bisphosphate. UTP + D-Tagatose 6-phosphate <=> UDP + D-Tagatose 1,6-bisphosphate (R03238, EC 2.7.1.11). Catalysed by 6-phosphofructokinase 2: LMTR13_01950.
  D-Tagatose 6-phosphate <=> D-Tagatose 1,6-bisphosphate. ITP + D-Tagatose 6-phosphate <=> IDP + D-Tagatose 1,6-bisphosphate (R03239, EC 2.7.1.11). Catalysed by 6-phosphofructokinase 2: LMTR13_01950.
  myo-Inositol 4-phosphate <=> myo-Inositol. myo-Inositol 4-phosphate + H2O <=> myo-Inositol + Orthophosphate (R01186, EC 3.1.3.25). Catalysed by myo-inositol-1(or 4)-monophosphatase: LMTR13_03815, LMTR13_33340.
  4-Aminobutyraldehyde <=> 4-Aminobutanoate. 4-Aminobutyraldehyde + NADP+ + H2O <=> 4-Aminobutanoate + NADPH + H+ (R01986, EC 1.2.1.3). Catalysed by aldehyde dehydrogenase (NAD+): LMTR13_14030, LMTR13_29060, LMTR13_33760.
  4-Aminobutyraldehyde <=> 4-Aminobutanoate. 4-Aminobutyraldehyde + NAD+ + H2O <=> 4-Aminobutanoate + NADH + H+ (R02549, EC 1.2.1.3). Catalysed by aldehyde dehydrogenase (NAD+): LMTR13_14030, LMTR13_29060, LMTR13_33760.
  N-Methylputrescine <=> 1-Methylpyrrolinium. N-Methylputrescine + Oxygen + H+ <=> 1-Methylpyrrolinium + Hydrogen peroxide + Ammonia (R04027, EC 1.4.3.21). Catalysed by primary-amine oxidase: tynA.
  Putrescine <=> 4-Aminobutyraldehyde. Putrescine + Pyruvate <=> 4-Aminobutyraldehyde + L-Alanine (R08714, EC 2.6.1.113). Catalysed by putrescine---pyruvate transaminase: LMTR13_13955.
  L-Noradrenaline <=> 3,4-Dihydroxymandelaldehyde. L-Noradrenaline + H2O + Oxygen <=> 3,4-Dihydroxymandelaldehyde + Ammonia + Hydrogen peroxide (R02532, EC 1.4.3.4). Catalysed by monoamine oxidase: LMTR13_38135.
  3,4-Dihydroxymandelaldehyde <=> L-Adrenaline. L-Adrenaline + H2O + Oxygen <=> 3,4-Dihydroxymandelaldehyde + Methylamine + Hydrogen peroxide (R02919, EC 1.4.3.4). Catalysed by monoamine oxidase: LMTR13_38135.
  L-Metanephrine <=> 3-Methoxy-4-hydroxyphenylglycolaldehyde. L-Metanephrine + H2O + Oxygen <=> 3-Methoxy-4-hydroxyphenylglycolaldehyde + Hydrogen peroxide + Methylamine (R04894, EC 1.4.3.4). Catalysed by monoamine oxidase: LMTR13_38135.
  3,4-Dihydroxymandelaldehyde <=> 3,4-Dihydroxyphenylethyleneglycol. 3,4-Dihydroxyphenylethyleneglycol + NAD+ <=> 3,4-Dihydroxymandelaldehyde + NADH + H+ (R04880, EC 1.1.1.1). Catalysed by S-(hydroxymethyl)glutathione dehydrogenase / alcohol dehydrogenase: LMTR13_13675, LMTR13_35690; alcohol dehydrogenase, propanol-preferring: LMTR13_15780, LMTR13_20155, LMTR13_22550, LMTR13_29235.
  L-Normetanephrine <=> 3-Methoxy-4-hydroxyphenylglycolaldehyde. L-Normetanephrine + H2O + Oxygen <=> 3-Methoxy-4-hydroxyphenylglycolaldehyde + Ammonia + Hydrogen peroxide (R04893, EC 1.4.3.4). Catalysed by monoamine oxidase: LMTR13_38135.
  Creatinine <=> Creatine. Creatinine + H2O <=> Creatine (R01884, EC 3.5.2.10). Catalysed by creatinine amidohydrolase: LMTR13_02115, LMTR13_31365.
  Creatinine <=> N-Methylhydantoin. Creatinine + H2O <=> N-Methylhydantoin + Ammonia (R02922, EC 3.5.4.21). Catalysed by cytosine/creatinine deaminase: LMTR13_29655.
  N-Methylhydantoin <=> N-Carbamoylsarcosine. ATP + N-Methylhydantoin + 2 H2O <=> ADP + Orthophosphate + N-Carbamoylsarcosine (R03187, EC 3.5.2.14). Catalysed by N-methylhydantoinase A: LMTR13_29670; N-methylhydantoinase B: LMTR13_29675.
  L-Glutamate 5-semialdehyde <=> L-Glutamate. L-Glutamate 5-semialdehyde + NAD+ + H2O <=> L-Glutamate + NADH + H+ (R00245, EC 1.2.1.88). Catalysed by RHH-type transcriptional regulator, proline utilization regulon repressor / proline dehydrogenase / delta 1-pyrroline-5-carboxylate dehydrogenase: LMTR13_05545.
  3'-Phosphoadenylyl sulfate <=> Adenylyl sulfate. 3'-Phosphoadenylyl sulfate + H2O <=> Adenylyl sulfate + Orthophosphate (R00508, EC 3.1.3.7). Catalysed by 3'(2'), 5'-bisphosphate nucleotidase: LMTR13_05820.
  Parapyruvate <=> Pyruvate. Parapyruvate <=> 2 Pyruvate (R00008, EC 4.1.3.17). Catalysed by 4-hydroxy-4-methyl-2-oxoglutarate aldolase: LMTR13_15095.
  D-Galactose <=> D-Galactono-1,4-lactone. D-Galactose + NAD+ <=> D-Galactono-1,4-lactone + NADH + H+ (R01094, EC 1.1.1.48). Catalysed by D-galactose 1-dehydrogenase: LMTR13_13405.
  D-Galactose <=> D-Galactono-1,4-lactone. D-Galactose + NADP+ <=> D-Galactono-1,4-lactone + NADPH + H+ (R01097, EC 1.1.1.48). Catalysed by D-galactose 1-dehydrogenase: LMTR13_13405.
  sn-Glycerol 3-phosphate <=> Glycerone phosphate. sn-Glycerol 3-phosphate + NAD+ <=> Glycerone phosphate + NADH + H+ (R00842, EC 1.1.1.94). Catalysed by glycerol-3-phosphate dehydrogenase (NAD(P)+): LMTR13_38305.
  sn-Glycerol 3-phosphate <=> Glycerone phosphate. sn-Glycerol 3-phosphate + NADP+ <=> Glycerone phosphate + NADPH + H+ (R00844, EC 1.1.1.94). Catalysed by glycerol-3-phosphate dehydrogenase (NAD(P)+): LMTR13_38305.
  sn-Glycerol 3-phosphate <=> Glycerol. ATP + Glycerol <=> ADP + sn-Glycerol 3-phosphate (R00847, EC 2.7.1.30). Catalysed by glycerol kinase: LMTR13_35395.
  sn-Glycerol 3-phosphate <=> Glycerone phosphate. sn-Glycerol 3-phosphate + FAD <=> Glycerone phosphate + FADH2 (R00848, EC 1.1.5.3). Catalysed by glycerol-3-phosphate dehydrogenase: LMTR13_04395, LMTR13_31855.
  sn-Glycerol 3-phosphate <=> 1-Acyl-sn-glycerol 3-phosphate. Acyl phosphate + sn-Glycerol 3-phosphate <=> 1-Acyl-sn-glycerol 3-phosphate + Orthophosphate (R12241, EC 2.3.1.275). Catalysed by acyl phosphate:glycerol-3-phosphate acyltransferase: LMTR13_17940.
  Acylglycerone phosphate <=> O-Alkylglycerone phosphate. Acylglycerone phosphate + Long-chain alcohol <=> O-Alkylglycerone phosphate + Long-chain acid anion (R04311, EC 2.5.1.26). Catalysed by alkyldihydroxyacetonephosphate synthase: LMTR13_17040.
  1,2-Diacyl-sn-glycerol <=> Phosphatidate. ATP + 1,2-Diacyl-sn-glycerol <=> ADP + Phosphatidate (R02240, EC 2.7.1.107). Catalysed by diacylglycerol kinase (ATP): LMTR13_14720.
  N-Acetyl-D-glucosamine 6-phosphate <=> D-Glucosamine 6-phosphate. N-Acetyl-D-glucosamine 6-phosphate + H2O <=> D-Glucosamine 6-phosphate + Acetate (R02059, EC 3.5.1.25). Catalysed by N-acetylglucosamine-6-phosphate deacetylase: LMTR13_06385.
  N-Acetyl-D-glucosamine 6-phosphate <=> N-Acetylmuramic acid 6-phosphate. (R)-Lactate + N-Acetyl-D-glucosamine 6-phosphate <=> N-Acetylmuramic acid 6-phosphate + H2O (R08555, EC 4.2.1.126). Catalysed by N-acetylmuramic acid 6-phosphate etherase: LMTR13_06375.
  1-Aminocyclopropane-1-carboxylate <=> 2-Oxobutanoate. 1-Aminocyclopropane-1-carboxylate + H2O <=> 2-Oxobutanoate + Ammonia (R00997, EC 3.5.99.7). Catalysed by 1-aminocyclopropane-1-carboxylate deaminase: LMTR13_36925.
  4-Deoxy-L-threo-hex-4-enopyranuronate <=> 5-Dehydro-4-deoxy-D-glucuronate (R13196, EC 4.2.99.25). Catalysed by unsaturated pyranuronate lyase: LMTR13_01930.
  Phosphatidylethanolamine <=> Phosphatidate. Phosphatidylethanolamine + H2O <=> Ethanolamine + Phosphatidate (R02051, EC 3.1.4.4). Catalysed by phospholipase D1/2: LMTR13_30045.
  Ethanolamine <=> Acetaldehyde. Ethanolamine <=> Acetaldehyde + Ammonia (R00749, EC 4.3.1.7). Catalysed by ethanolamine ammonia-lyase large subunit: LMTR13_28380; ethanolamine ammonia-lyase small subunit: LMTR13_28370.
  CDP-diacylglycerol <=> Phosphatidylglycerophosphate. CDP-diacylglycerol + sn-Glycerol 3-phosphate <=> CMP + Phosphatidylglycerophosphate (R01801, EC 2.7.8.5). Catalysed by CDP-diacylglycerol---glycerol-3-phosphate 3-phosphatidyltransferase: LMTR13_33155.
  CDP-diacylglycerol + Phosphatidylglycerol <=> Cardiolipin. Phosphatidylglycerol + CDP-diacylglycerol <=> Cardiolipin + CMP (R02030, EC 2.7.8.41). Catalysed by cardiolipin synthase (CMP-forming): LMTR13_22285.
  D-Glucose 6-phosphate <=> D-Fructose 6-phosphate (R00771, EC 5.3.1.9). Catalysed by transaldolase / glucose-6-phosphate isomerase: LMTR13_06655.
  D-Ornithine <=> 5-Amino-2-oxopentanoic acid. D-Ornithine + 2-Oxo acid <=> 5-Amino-2-oxopentanoic acid + D-Amino acid (R02459, EC 2.6.1.21). Catalysed by D-alanine transaminase: LMTR13_33675.
  Glutathione <=> Cys-Gly. Glutathione + H2O <=> Cys-Gly + L-Glutamate (R00494, EC 3.4.19.13). Catalysed by gamma-glutamyltranspeptidase / glutathione hydrolase: LMTR13_06125, LMTR13_28895, LMTR13_32025, LMTR13_34180, LMTR13_38360.
  Cys-Gly <=> Glycine + L-Cysteine. Cys-Gly + H2O <=> L-Cysteine + Glycine (R00899, EC 3.4.11.1). Catalysed by leucyl aminopeptidase: LMTR13_22515, LMTR13_35310.
  Glutathione <=> (5-L-Glutamyl)-L-amino acid. Glutathione + L-Amino acid <=> Cys-Gly + (5-L-Glutamyl)-L-amino acid (R01262, EC 2.3.2.2). Catalysed by gamma-glutamyltranspeptidase / glutathione hydrolase: LMTR13_06125, LMTR13_28895, LMTR13_32025, LMTR13_34180, LMTR13_38360.
  Glutathione <=> R-S-Glutathione. RX + Glutathione <=> Halide + R-S-Glutathione (R03522, EC 2.5.1.18). Catalysed by glutathione S-transferase: LMTR13_00400, LMTR13_00740, LMTR13_03955, LMTR13_04040, LMTR13_04545, LMTR13_05535, LMTR13_06820, LMTR13_07385, LMTR13_08080, LMTR13_17690, LMTR13_18310, LMTR13_21130, LMTR13_21425, LMTR13_25575, LMTR13_27635, LMTR13_30220, LMTR13_32755, LMTR13_32835, LMTR13_33845, LMTR13_36070, LMTR13_36770, LMTR13_38370.
  R-S-Glutathione <=> R-S-Cysteinylglycine. R-S-Glutathione + H2O <=> R-S-Cysteinylglycine + L-Glutamate (R03916, EC 2.3.2.2). Catalysed by gamma-glutamyltranspeptidase / glutathione hydrolase: LMTR13_06125, LMTR13_28895, LMTR13_32025, LMTR13_34180, LMTR13_38360.
  R-S-Cysteinylglycine <=> S-Substituted L-cysteine. R-S-Cysteinylglycine + H2O <=> S-Substituted L-cysteine + Glycine (R04951, EC 3.4.11.1). Catalysed by leucyl aminopeptidase: LMTR13_22515, LMTR13_35310.
  Glutathione disulfide <=> Glutathione. 2 Glutathione + NADP+ <=> Glutathione disulfide + NADPH + H+ (R00115, EC 1.8.1.7). Catalysed by glutathione reductase (NADPH): LMTR13_14660, LMTR13_29325.
  Glutathione <=> 5-Oxoproline + Cys-Gly. Glutathione <=> Cys-Gly + 5-Oxoproline (R11861, EC 4.3.2.7). Catalysed by glutathione-specific gamma-glutamylcyclotransferase: LMTR13_06130, LMTR13_34575.
  Glutathione disulfide <=> Glutathione. Hydrogen peroxide + 2 Glutathione <=> Glutathione disulfide + 2 H2O (R00274, EC 1.11.1.9). Catalysed by glutathione peroxidase: LMTR13_06755, LMTR13_22200.
  Glutathione disulfide <=> Glutathione. 2 Glutathione + ROOH <=> Glutathione disulfide + H2O + ROH (R12578, EC 1.11.1.27). Catalysed by glutaredoxin/glutathione-dependent peroxiredoxin: LMTR13_03515.
  L-Fuculose 1-phosphate <=> Glycerone phosphate. L-Fuculose 1-phosphate <=> Glycerone phosphate + (S)-Lactaldehyde (R02262, EC 4.1.2.17). Catalysed by L-fuculose-phosphate aldolase: LMTR13_10615.
  L-Fucose <=> L-Fucono-1,5-lactone. L-Fucose + NAD+ <=> L-Fucono-1,5-lactone + NADH + H+ (R08926, EC 1.1.1.122). Catalysed by D-threo-aldose 1-dehydrogenase: LMTR13_14095.
  Nitroalkane <=> Nitrite. Ethylnitronate + Oxygen + Reduced FMN <=> Acetaldehyde + Nitrite + FMN + H2O (R00025, EC 1.13.12.16). Catalysed by nitronate monooxygenase: LMTR13_18000, LMTR13_18005, LMTR13_34715, LMTR13_35020, LMTR13_35070.
  Peptide <=> L-Proline. Peptide + H2O <=> L-Proline + Peptide (R00135, EC 3.4.11.5). Catalysed by proline iminopeptidase: LMTR13_06710.
  (R)-Malate <=> Pyruvate. (R)-Malate + NAD+ <=> Pyruvate + CO2 + NADH + H+ (R00215, EC 1.1.1.83). Catalysed by tartrate dehydrogenase/decarboxylase / D-malate dehydrogenase: LMTR13_13980, LMTR13_19375, LMTR13_28725.
  4-Carboxy-4-hydroxy-2-oxoadipate <=> Oxaloacetate. 4-Carboxy-4-hydroxy-2-oxoadipate <=> Oxaloacetate + Pyruvate (R00350, EC 4.1.3.17). Catalysed by 4-hydroxy-4-methyl-2-oxoglutarate aldolase: LMTR13_15095.
  4-Hydroxy-2-oxoglutarate <=> Glyoxylate. 4-Hydroxy-2-oxoglutarate <=> Pyruvate + Glyoxylate (R00470, EC 4.1.3.42). Catalysed by 2-dehydro-3-deoxyphosphogluconate aldolase / (4S)-4-hydroxy-2-oxoglutarate aldolase: LMTR13_23435.
  Formamide <=> Ammonia. Formamide + H2O <=> Formate + Ammonia (R00524, EC 3.5.1.49). Catalysed by formamidase: LMTR13_29120.
  Nitrile <=> Ammonia. Nitrile + 2 H2O <=> Carboxylate + Ammonia (R00540, EC 3.5.5.1). Catalysed by nitrilase: LMTR13_22135.
  L-Asparagine <=> L-Aspartate. ATP + L-Aspartate + L-Glutamine + H2O <=> AMP + Diphosphate + L-Asparagine + L-Glutamate (R00578, EC 6.3.5.4). Catalysed by asparagine synthase (glutamine-hydrolysing): LMTR13_08395, LMTR13_10780.
  ITP <=> IMP. ITP + H2O <=> IMP + Diphosphate (R00720, EC 3.6.1.66). Catalysed by XTP/dITP diphosphohydrolase: LMTR13_00185; nucleoside triphosphate diphosphatase: LMTR13_20395.
  ITP <=> IDP. ATP + IDP <=> ADP + ITP (R00722, EC 2.7.4.6). Catalysed by nucleoside-diphosphate kinase: LMTR13_22485.
  Ethanol <=> Acetaldehyde. Ethanol + NAD+ <=> Acetaldehyde + NADH + H+ (R00754, EC 1.1.1.1). Catalysed by S-(hydroxymethyl)glutathione dehydrogenase / alcohol dehydrogenase: LMTR13_13675, LMTR13_35690; alcohol dehydrogenase, propanol-preferring: LMTR13_15780, LMTR13_20155, LMTR13_22550, LMTR13_29235.
  Dolichyl phosphate D-mannose <=> GDP-mannose + Dolichyl phosphate. GDP-mannose + Dolichyl phosphate <=> GDP + Dolichyl phosphate D-mannose (R01009, EC 2.4.1.83). Catalysed by dolichol-phosphate mannosyltransferase: LMTR13_15875.
  D-Ribose <=> D-Ribose 5-phosphate. ATP + D-Ribose <=> ADP + D-Ribose 5-phosphate (R01051, EC 2.7.1.15). Catalysed by ribokinase: LMTR13_29015.
  Butanal <=> Butanoyl-CoA. Butanal + CoA + NAD+ <=> Butanoyl-CoA + NADH + H+ (R01172, EC 1.2.1.10). Catalysed by acetaldehyde dehydrogenase: LMTR13_06475.
  O-Acetyl-L-homoserine <=> L-Homocysteine. O-Acetyl-L-homoserine + Hydrogen sulfide <=> L-Homocysteine + Acetate (R01287, EC 2.5.1.49). Catalysed by O-acetylhomoserine (thiol)-lyase: LMTR13_18540, LMTR13_29590.
  Phenyllactate <=> Phenylpyruvate. Phenyllactate + NAD+ <=> Phenylpyruvate + NADH + H+ (R01370, EC 1.1.1.237). Catalysed by hydroxycarboxylate dehydrogenase B: LMTR13_28430.
  Phenyllactate <=> Phenylpyruvate. Phenyllactate + NADP+ <=> Phenylpyruvate + NADPH + H+ (R01371, EC 1.1.1.237). Catalysed by hydroxycarboxylate dehydrogenase B: LMTR13_28430.
  Acyl-[acyl-carrier protein] <=> trans-2,3-Dehydroacyl-[acyl-carrier protein]. Acyl-[acyl-carrier protein] + NADP+ <=> trans-2,3-Dehydroacyl-[acyl-carrier protein] + NADPH + H+ (R01404, EC 1.3.1.10). Catalysed by enoyl-[acyl-carrier protein] reductase I: LMTR13_14330, LMTR13_30420.
  5-Methylcytosine <=> Thymine. 5-Methylcytosine + H2O <=> Thymine + Ammonia (R01411, EC 3.5.4.1). Catalysed by cytosine/creatinine deaminase: LMTR13_29655.
  D-Xylonate <=> 2-Dehydro-3-deoxy-D-xylonate. D-Xylonate <=> 2-Dehydro-3-deoxy-D-xylonate + H2O (R02429, EC 4.2.1.82). Catalysed by xylonate dehydratase: LMTR13_23475.
  Cob(I)alamin <=> Cobamide coenzyme. ATP + Cob(I)alamin <=> Triphosphate + Cobamide coenzyme (R01492, EC 2.5.1.17). Catalysed by cob(I)alamin adenosyltransferase: LMTR13_34680; cob(I)alamin adenosyltransferase: LMTR13_27150.
  Deoxycytidine <=> dCMP. dCMP + H2O <=> Deoxycytidine + Orthophosphate (R01664, EC 3.1.3.5, 3.1.3.89). Catalysed by 5'-nucleotidase: LMTR13_30340; 5'/3'-nucleotidase: LMTR13_19445; 5'-nucleotidase: LMTR13_07575.
  Butanoic acid <=> Butanoyl-CoA. Butanoyl-CoA + Acetate <=> Butanoic acid + Acetyl-CoA (R01179, EC 2.8.3.8). Catalysed by acetate CoA/acetoacetate CoA-transferase alpha subunit: LMTR13_14345; acetate CoA/acetoacetate CoA-transferase beta subunit: LMTR13_14340.
  Pyridoxal <=> Pyridoxine. Pyridoxine + NADP+ <=> Pyridoxal + NADPH + H+ (R01708, EC 1.1.1.65). Catalysed by pyridoxine 4-dehydrogenase: LMTR13_05025.
  Pyridoxal <=> Pyridoxamine. Pyridoxamine + H2O + Oxygen <=> Pyridoxal + Ammonia + Hydrogen peroxide (R01710, EC 1.4.3.5). Catalysed by pyridoxamine 5'-phosphate oxidase: LMTR13_30445.
  Pyridoxal <=> Pyridoxine. Pyridoxine + Oxygen <=> Pyridoxal + Hydrogen peroxide (R01711, EC 1.4.3.5). Catalysed by pyridoxamine 5'-phosphate oxidase: LMTR13_30445.
  (R)-S-Lactoylglutathione <=> (R)-Lactate. (R)-S-Lactoylglutathione + H2O <=> Glutathione + (R)-Lactate (R01736, EC 3.1.2.6). Catalysed by hydroxyacylglutathione hydrolase: LMTR13_01260, LMTR13_01545.
  O-Acetyl-L-homoserine <=> L-Homoserine. Acetyl-CoA + L-Homoserine <=> CoA + O-Acetyl-L-homoserine (R01776, EC 2.3.1.31). Catalysed by homoserine O-acetyltransferase/O-succinyltransferase: LMTR13_29740, LMTR13_34550.
  Quinate <=> 3-Dehydroquinate. Quinate + NAD+ <=> 3-Dehydroquinate + NADH + H+ (R01872, EC 1.1.1.24). Catalysed by quinate/shikimate dehydrogenase (NAD+): LMTR13_30170.
  D-Glucosamine <=> D-Glucosamine 6-phosphate. ATP + D-Glucosamine <=> ADP + D-Glucosamine 6-phosphate (R01961, EC 2.7.1.8). Catalysed by glucosamine kinase: LMTR13_06380.
  O-Acetyl-L-homoserine <=> L-Homocysteine. O-Acetyl-L-homoserine + Thiosulfate + Thioredoxin + H+ <=> L-Homocysteine + Sulfite + Thioredoxin disulfide + Acetate (R02026). Catalysed by O-acetylhomoserine (thiol)-lyase: LMTR13_18540, LMTR13_29590.
  Imidazole-4-acetaldehyde <=> Imidazole-4-acetate. Imidazole-4-acetaldehyde + NAD+ + H2O <=> Imidazole-4-acetate + NADH + H+ (R04065, EC 1.2.1.3). Catalysed by aldehyde dehydrogenase (NAD+): LMTR13_14030, LMTR13_29060, LMTR13_33760.
